One subsystem of Citrobacter_youngae_Metacyc (JunGeng/Microbiota-D3), a genome-scale metabolic model of Citrobacter youngae: 5 reactions and 8 genes.

- trans-cinnamate + NADH + oxygen + H+ => (2E)-3-(5,6-dihydroxycyclohexa-1,3-dien-1-yl)prop-2-enoate + NAD+ in the system. cinnamate dioxygenase (EC 1.14.12.19), encoded by hcaF or hcaE or hcaC or WP_124022097.1.
- (2E)-3-(5,6-dihydroxycyclohexa-1,3-dien-1-yl)prop-2-enoate + NAD+ => 2,3-dihydroxy-trans-cinnamate + NADH + H+ in the system. cis-3-(2-carboxyethenyl)-3,5-cyclohexadiene-1,2-diol dehydrogenase (EC 1.3.1.87), encoded by WP_124022098.1.
- 2,3-dihydroxy-trans-cinnamate + oxygen => (2Z,4E,7E)-2-hydroxy-6-oxonona-2,4,7-triene-1,9-dioate + H+ in the system. 2,3-dihydroxycinnamate dioxygenase (EC 1.13.11.16), encoded by WP_124021475.1.
- (2Z,4E,7E)-2-hydroxy-6-oxonona-2,4,7-triene-1,9-dioate + H2O => (2Z)-2-hydroxypenta-2,4-dienoate + fumarate + H+ in the system. 2-hydroxy-6-oxononatrienedioate hydrolase (EC 3.7.1.14), encoded by WP_048212488.1.
- 3-hydroxy-trans-cinnamate + NADH + oxygen + H+ => 2,3-dihydroxy-trans-cinnamate + NAD+ + H2O in the system. 3-hydroxy-trans-cinnamate hydroxylase (EC 1.14.13.127), encoded by WP_124021474.1.

Genes: WP_124021475.1, hcaF, hcaE, hcaC, WP_124022097.1, WP_124022098.1, WP_048212488.1, WP_124021474.1

Subsystem: cinnamate and 3-hydroxycinnamate degradation to 2-hydroxypentadienoate